Rhodopseudomonas palustris CGA009 (jmcamza/biotech-strains-gems): Lysine metabolism
Organism: Rhodopseudomonas palustris CGA009
16 reactions and 10 genes.
The model file names no subsystems; reactions are grouped by the subsystem or pathway that their identifiers have in BiGG, VMH, KEGG or MetaCyc, so a group may be only a fragment of its pathway.

reaction | equation | compartment | EC | gene rule | PMID
LYSMO: Lysine oxygenase | L-Lysine + O2 => CO2 + H+ + H2O + 5-Aminopentanamide | cytosol | 1.13.12.2 | - | -
APENTAMAH | H2O + 5-Aminopentanamide => 5-Aminopentanoate + Ammonia | cytosol | 3.5.1.30 | I8G32_RS12400 | -
APTNAT: 5-aminopentanoate:2-oxoglutarate aminotransferase | 2-Oxoglutarate + 5-Aminopentanoate <=> L-Glutamate + 5-Oxopentanoate | cytosol | 2.6.1.48 | gabT | -
AATA: 2 aminoadipate transaminase | L-Glutamate + 2 Oxoadipate <=> 2-Oxoglutarate + L 2 Aminoadipate | cytosol | 2.6.1.39 | - | -
DLYSOXGAT: D Lysine2 oxoglutarate aminotransferase | 2-Oxoglutarate + D-Lysine <=> D-Glutamate + 6-Amino-2-oxohexanoate | cytosol | - | - | -
AOXHEXCYCL: PPD2CSPp spontaneous cyclization reaction | 6-Amino-2-oxohexanoate <=> H2O + Delta1-Piperideine-2-carboxylate | cytosol | - | - | -
1PPDCRc: L PipecolateNADP 2 oxidoreductase | H+ + NADPH + Delta1-Piperideine-2-carboxylate => NADP+ + L-Pipecolate | cytosol | 1.5.1.21 | - | -
LPCOXc: L Pipecolateoxygen 1 6 oxidoreductase | O2 + L-Pipecolate => H+ + Hydrogen peroxide + 2,3,4,5-Tetrahydropyridine-2-carboxylate | cytosol | 1.5.3.7 | I8G32_RS13560 | -
AADSACYCL: AAPSAS | H+ + H2O + 2,3,4,5-Tetrahydropyridine-2-carboxylate <=> L 2 Aminoadipate 6 semialdehyde | cytosol | 1.2.1.31, 1.4.1.18 | - | -
AASAD3: L-aminoadipate-semialdehyde dehydrogenase (NADH) | H2O + NAD+ + L 2 Aminoadipate 6 semialdehyde => 2 H+ + NADH + L 2 Aminoadipate | cytosol | 1.2.1.31 | - | -
OXPTNDH: Glutarate-semialdehyde:NAD+ oxidoreductase | H2O + NAD+ + 5-Oxopentanoate => 2 H+ + NADH + Glutarate | cytosol | 1.2.1.20 | I8G32_RS02390 or I8G32_RS11930 or I8G32_RS17465 | -
GLCOAS: Glutaryl-CoA synthetase | ATP + CoA + Glutarate => ADP + Phosphate + Glutaryl-CoA | cytosol | 6.2.1.6 | sucD | -
GLUTCOADHc: Glutaryl-CoA dehydrogenase (citosol) | FAD + H+ + Glutaryl-CoA => Crotonoyl-CoA + CO2 + FADH2 | cytosol | 1.3.99.7 | I8G32_RS05585 | -
LYSRC: Lysine racemase | L-Lysine <=> D-Lysine | cytosol | 5.1.1.9 | - | -
OXOADLR: 2 Oxoadipatelipoamde 2 oxidoreductase decarboxylating and acceptor succinylating | H+ + 2 Oxoadipate + Lipoamide => CO2 + S-Glutaryldihydrolipoamide | cytosol | 1.2.4.2 | odhB | -
GLCOASYNT: Glutaryl CoAdihydrolipoamide S succinyltransferase | CoA + S-Glutaryldihydrolipoamide => Dihydrolipoamide + Glutaryl-CoA | cytosol | 2.3.1.61 | I8G32_RS00980 | -